Path2Models BMID000000141960: Benzoxazinoid biosynthesis
Organism: Xanthomonas campestris pv. campestris (strain ATCC 33913 / NCPPB 528 / LMG 568)
1 reaction and 3 genes.
The model assigns no subsystems; reactions are grouped by the KEGG pathway of their KEGG reaction, so a group may be only a fragment of its pathway. Arrows are two-way because the pipeline did not curate directions.

1. (1S,2R)-1-C-(indol-3-yl)glycerol 3-phosphate D-glyceraldehyde-3-phosphate-lyase (MNXR5141_i), EC 4.1.2.8, 4.2.1.20
   indole + D-glyceraldehyde 3-phosphate <=> (1S,2R)-1-C-(indol-3-yl)glycerol 3-phosphate(2-)  (intracellular)
   Genes: XCC2541 or MetaCyc_GIXZ_2539_MONOMER or MetaCyc_GIXZ_2541_MONOMER
   KEGG R02340

Genes: XCC2541, MetaCyc_GIXZ_2539_MONOMER, MetaCyc_GIXZ_2541_MONOMER